Organism: Homo sapiens
Category: Metabolic

## Reactions
1. NADH + Dihydroxyacetone phosphate + Hydrogen Ion => NAD + Glycerol 3-phosphate; catalyst: Glycerol-3-phosphate dehydrogenase [NAD(+)], cytoplasmic (GPD1)
2. Heneicosanoyl-CoA + Glycerol 3-phosphate => Coenzyme A + LPA(21:0/0:0); catalyst: Glycerol-3-phosphate acyltransferase 1, mitochondrial (GPAM)
3. Anteisopentadecanoyl-CoA + LPA(21:0/0:0) => Coenzyme A + PA(21:0/a-15:0); catalyst: 1-acyl-sn-glycerol-3-phosphate acyltransferase alpha (AGPAT1)
4. Water + PA(21:0/a-15:0) => DG(21:0/a-15:0/0:0) + Phosphate; catalyst: Phosphatidate phosphatase LPIN1 (LPIN1)
5. DG(21:0/a-15:0/0:0) + Isooctadecanoyl-CoA => Coenzyme A + TG(21:0/a-15:0/i-18:0); catalyst: Diacylglycerol O-acyltransferase 1 (DGAT1)

## Linked pathways
Glycolysis via Dihydroxyacetone phosphate

## Proteins
Glycerol-3-phosphate acyltransferase 1, mitochondrial (GPAM, Q9HCL2); Glycerol-3-phosphate dehydrogenase [NAD(+)], cytoplasmic (GPD1, P21695); 1-acyl-sn-glycerol-3-phosphate acyltransferase alpha (AGPAT1, Q99943); Diacylglycerol O-acyltransferase 1 (DGAT1, O75907); Phosphatidate phosphatase LPIN1 (LPIN1, Q14693)

## Metabolites
Anteisopentadecanoyl-CoA; Coenzyme A; DG(21:0/a-15:0/0:0); Dihydroxyacetone phosphate; Glycerol 3-phosphate; Heneicosanoyl-CoA; Hydrogen Ion; Isooctadecanoyl-CoA; LPA(21:0/0:0); NAD; NADH; PA(21:0/a-15:0); Phosphate; TG(21:0/a-15:0/i-18:0); Water

## Summary
A triglyceride (TG, triacylglycerol, TAG, or triacylglyceride) is an ester derived from glycerol and three fatty acids. Triglycerides are the main constituents of body fat in humans and other animals, as well as vegetable fat. They are also present in the blood to enable the bidirectional transference of adipose fat and blood glucose from the liver, and are a major component of human skin oils. (Wikipedia) De novo biosynthesis of triglycerides is also known as the phosphatidic acid pathway, and it is mainly associated with the liver and adipose tissue. All membrane-localized enzymes are coloured dark green in the image. First, dihydroxyacetone phosphate (or glycerone phosphate) from glycolysis is used by the cytosolic enzyme glycerol-3-phosphate dehydrogenase [NAD(+)] to synthesize sn-glycerol 3-phosphate. Second, the mitochondrial outer membrane enzyme glycerol-3-phosphate acyltransferase esterifies an acyl-group to the sn-1 position of sn-glycerol 3-phosphate to form 1-acyl-sn-glycerol 3-phosphate (lysophosphatidic acid or LPA). The next three steps are localized to the endoplasmic reticulum membrane. The enzyme 1-acyl-sn-glycerol-3-phosphate acyltransferase converts LPA into phosphatidic acid (1,2-diacyl-sn-glycerol 3-phosphate) by esterifying an acyl-group to the sn-2 position of the glycerol backbone. Next, magnesium-dependent phosphatidate phosphatase catalyzes the conversion of phosphatidic acid into diacylglycerol. Last, the enzyme diacylglycerol O-acyltransferase synthesizes triacylglycerol from diacylglycerol and a fatty acyl-CoA.

## References
PMID 18238778, PMID 21873652, PMID 16214399, PMID 8944226, PMID 24549054, PMID 7772607, PMID 14702039, PMID 17974005

Pathway: De Novo Triacylglycerol Biosynthesis TG(21:0/a-15:0/i-18:0) (SMP0035570, PW036472)